A KEGG organism pathway
Organism: Halopseudomonas sp. SMJS2 (Prokaryotes > Bacteria > other Gammaproteobacteria > Halopseudomonas)
The steps and any description are KEGG's general ones. This genome's genes are matched to them by orthology.

Reaction sequence 1
1) Pyruvate => (S)-2-Acetolactate. (S)-2-Acetolactate + CO2 <=> 2 Pyruvate (R00226, EC 2.2.1.6). Catalysed by acetolactate synthase I/II/III large subunit: QAO71_02335, QAO71_06240; acetolactate synthase I/III small subunit: ilvN (QAO71_02340).
2) (S)-2-Acetolactate <=> 3-Hydroxy-3-methyl-2-oxobutanoic acid (R05071, EC 1.1.1.86). Catalysed by ketol-acid reductoisomerase: ilvC (QAO71_02345).
3) 3-Hydroxy-3-methyl-2-oxobutanoic acid => (R)-2,3-Dihydroxy-3-methylbutanoate. (R)-2,3-Dihydroxy-3-methylbutanoate + NADP+ <=> 3-Hydroxy-3-methyl-2-oxobutanoic acid + NADPH + H+ (R04440, EC 1.1.1.86). Catalysed by ketol-acid reductoisomerase: ilvC.
- Alternative to steps 2-3: (S)-2-Acetolactate => (R)-2,3-Dihydroxy-3-methylbutanoate. (R)-2,3-Dihydroxy-3-methylbutanoate + NADP+ <=> (S)-2-Acetolactate + NADPH + H+ (R04439, EC 1.1.1.86). Catalysed by ketol-acid reductoisomerase: ilvC.
4) (R)-2,3-Dihydroxy-3-methylbutanoate => 3-Methyl-2-oxobutanoic acid. (R)-2,3-Dihydroxy-3-methylbutanoate <=> 3-Methyl-2-oxobutanoic acid + H2O (R04441, EC 4.2.1.9). Catalysed by dihydroxy-acid dehydratase: ilvD (QAO71_14035).
5) 3-Methyl-2-oxobutanoic acid <=> L-Valine. L-Valine + 2-Oxoglutarate <=> 3-Methyl-2-oxobutanoic acid + L-Glutamate (R01214, EC 2.6.1.42). Catalysed by branched-chain amino acid aminotransferase: QAO71_04650.
6) New starting compound: 2-Oxobutanoate => (S)-2-Aceto-2-hydroxybutanoate. Pyruvate + 2-Oxobutanoate <=> (S)-2-Aceto-2-hydroxybutanoate + CO2 (R08648, EC 2.2.1.6). Catalysed by acetolactate synthase I/II/III large subunit: QAO71_02335, QAO71_06240; acetolactate synthase I/III small subunit: ilvN.
7) (S)-2-Aceto-2-hydroxybutanoate <=> (R)-3-Hydroxy-3-methyl-2-oxopentanoate (R05069, EC 1.1.1.86). Catalysed by ketol-acid reductoisomerase: ilvC.
8) (R)-3-Hydroxy-3-methyl-2-oxopentanoate => (R)-2,3-Dihydroxy-3-methylpentanoate. (R)-2,3-Dihydroxy-3-methylpentanoate + NADP+ <=> (R)-3-Hydroxy-3-methyl-2-oxopentanoate + NADPH + H+ (R05068, EC 1.1.1.86). Catalysed by ketol-acid reductoisomerase: ilvC.
9) (R)-2,3-Dihydroxy-3-methylpentanoate => (S)-3-Methyl-2-oxopentanoic acid. (R)-2,3-Dihydroxy-3-methylpentanoate <=> (S)-3-Methyl-2-oxopentanoic acid + H2O (R05070, EC 4.2.1.9). Catalysed by dihydroxy-acid dehydratase: ilvD.
10) (S)-3-Methyl-2-oxopentanoic acid <=> L-Isoleucine. L-Isoleucine + 2-Oxoglutarate <=> (S)-3-Methyl-2-oxopentanoic acid + L-Glutamate (R02199, EC 2.6.1.42). Catalysed by branched-chain amino acid aminotransferase: QAO71_04650.

Reaction sequence 2
1) 3-Methyl-2-oxobutanoic acid + Acetyl-CoA => alpha-Isopropylmalate. alpha-Isopropylmalate + CoA <=> Acetyl-CoA + 3-Methyl-2-oxobutanoic acid + H2O (R01213, EC 2.3.3.13). Catalysed by 2-isopropylmalate synthase: QAO71_02380, leuA (QAO71_13490).
2) alpha-Isopropylmalate => (2R,3S)-3-Isopropylmalate. alpha-Isopropylmalate <=> 2-Isopropylmaleate + H2O (R03968, EC 4.2.1.33). Catalysed by 3-isopropylmalate/(R)-2-methylmalate dehydratase large subunit: leuC (QAO71_09235), leuC (QAO71_15285); 3-isopropylmalate/(R)-2-methylmalate dehydratase small subunit: leuD (QAO71_09230). Then: (2R,3S)-3-Isopropylmalate <=> 2-Isopropylmaleate + H2O (R04001, EC 4.2.1.33). Catalysed by 3-isopropylmalate/(R)-2-methylmalate dehydratase large subunit: leuC; 3-isopropylmalate/(R)-2-methylmalate dehydratase small subunit: leuD.
3) (2R,3S)-3-Isopropylmalate => 4-Methyl-2-oxopentanoate. (2R,3S)-3-Isopropylmalate + NAD+ <=> (2S)-2-Isopropyl-3-oxosuccinate + NADH + H+ (R04426, EC 1.1.1.85). Catalysed by 3-isopropylmalate dehydrogenase: leuB (QAO71_09225). Then: 4-Methyl-2-oxopentanoate + CO2 <=> (2S)-2-Isopropyl-3-oxosuccinate (R01652). Non-enzymatic.

Reaction sequence 3 (genes listed for only part of it)
1) L-Glutamate => N-Acetyl-L-glutamate. Acetyl-CoA + L-Glutamate <=> CoA + N-Acetyl-L-glutamate (R00259, EC 2.3.1.1). Catalysed by glutamate N-acetyltransferase / amino-acid N-acetyltransferase: argJ (QAO71_13220); amino-acid N-acetyltransferase: argA (QAO71_14030).
2) N-Acetyl-L-glutamate => N-Acetyl-L-glutamate 5-phosphate. ATP + N-Acetyl-L-glutamate <=> ADP + N-Acetyl-L-glutamate 5-phosphate (R02649, EC 2.7.2.8). Catalysed by acetylglutamate kinase: argB (QAO71_16145).
3) N-Acetyl-L-glutamate 5-phosphate => N-Acetyl-L-glutamate 5-semialdehyde. N-Acetyl-L-glutamate 5-semialdehyde + Orthophosphate + NADP+ <=> N-Acetyl-L-glutamate 5-phosphate + NADPH + H+ (R03443, EC 1.2.1.38). Catalysed by N-acetyl-gamma-glutamyl-phosphate reductase: argC (QAO71_01825).
4) N-Acetyl-L-glutamate 5-semialdehyde => N-Acetylornithine. Reaction R02283. No gene is listed for this step.
5) N-Acetylornithine => L-Ornithine. N-Acetylornithine + L-Glutamate <=> L-Ornithine + N-Acetyl-L-glutamate (R02282, EC 2.3.1.35). Catalysed by glutamate N-acetyltransferase / amino-acid N-acetyltransferase: argJ.

Reaction sequence 4 (genes listed for only part of it)
1) Oxaloacetate + Acetyl-CoA => Citrate. Citrate + CoA <=> Acetyl-CoA + H2O + Oxaloacetate (R00351, EC 2.3.3.1, 2.3.3.5). Catalysed by citrate synthase: gltA (QAO71_06450); 2-methylcitrate synthase: prpC (QAO71_07200).
2) Citrate => Isocitrate. Reaction R01325 then R01900 or R01324. No gene is listed for this step.
3) Isocitrate => 2-Oxoglutarate. Isocitrate + NADP+ <=> Oxalosuccinate + NADPH + H+ (R01899, EC 1.1.1.42). Catalysed by isocitrate dehydrogenase: icd (QAO71_08160). Then: Oxalosuccinate <=> 2-Oxoglutarate + CO2 (R00268, EC 1.1.1.42). Catalysed by isocitrate dehydrogenase: icd. Alternatively: Isocitrate + NADP+ <=> 2-Oxoglutarate + CO2 + NADPH + H+ (R00267, EC 1.1.1.42). Catalysed by isocitrate dehydrogenase: icd.

Reaction sequence 5 (genes listed for only part of it)
1) L-Aspartate => 4-Phospho-L-aspartate. ATP + L-Aspartate <=> ADP + 4-Phospho-L-aspartate (R00480, EC 2.7.2.4). Catalysed by aspartate kinase: QAO71_05575, QAO71_11080.
2) 4-Phospho-L-aspartate => L-Aspartate 4-semialdehyde. L-Aspartate 4-semialdehyde + Orthophosphate + NADP+ <=> 4-Phospho-L-aspartate + NADPH + H+ (R02291, EC 1.2.1.11). Catalysed by aspartate-semialdehyde dehydrogenase: asd (QAO71_09220).
3) L-Aspartate 4-semialdehyde => L-2,4-Diaminobutanoate. L-Glutamate + L-Aspartate 4-semialdehyde <=> 2-Oxoglutarate + L-2,4-Diaminobutanoate (R06977, EC 2.6.1.76). Catalysed by diaminobutyrate-2-oxoglutarate transaminase: ectB (QAO71_11065).
4) L-2,4-Diaminobutanoate => N(gamma)-Acetyldiaminobutyrate. Reaction R06978. No gene is listed for this step.
5) N(gamma)-Acetyldiaminobutyrate => Ectoine. N(gamma)-Acetyldiaminobutyrate <=> H2O + Ectoine (R06979, EC 4.2.1.108). Catalysed by L-ectoine synthase: QAO71_11070.

Reaction sequence 6 (genes listed for only part of it)
1) Pyruvate => (R)-2-Methylmalate. Reaction R07399. No gene is listed for this step.
2) (R)-2-Methylmalate => 2-Methylmaleate. (R)-2-Methylmalate <=> 2-Methylmaleate + H2O (R03896, EC 4.2.1.35). Catalysed by 3-isopropylmalate/(R)-2-methylmalate dehydratase large subunit: leuC; 3-isopropylmalate/(R)-2-methylmalate dehydratase small subunit: leuD.
3) 2-Methylmaleate => D-erythro-3-Methylmalate. 2-Methylmaleate + H2O <=> D-erythro-3-Methylmalate (R03898, EC 4.2.1.35). Catalysed by 3-isopropylmalate/(R)-2-methylmalate dehydratase large subunit: leuC; 3-isopropylmalate/(R)-2-methylmalate dehydratase small subunit: leuD.
4) D-erythro-3-Methylmalate => 2-Oxobutanoate. 2-Oxobutanoate + CO2 + NADH + H+ <=> D-erythro-3-Methylmalate + NAD+ (R00994, EC 1.1.1.85). Catalysed by 3-isopropylmalate dehydrogenase: leuB.

Further reactions
- 2-Oxoglutarate <=> L-Glutamate. L-Alanine + 2-Oxoglutarate <=> Pyruvate + L-Glutamate (R00258, EC 2.6.1.2). Catalysed by alanine-synthesizing transaminase: QAO71_09845.
- 2-Oxoglutarate => Succinyl-CoA. 2-Oxoglutarate + CoA + NAD+ <=> Succinyl-CoA + CO2 + NADH + H+ (R08549, EC 1.2.1.105). Catalysed by 2-oxoglutarate dehydrogenase E1 component: QAO71_06475; dihydrolipoyl dehydrogenase: lpdA (QAO71_06485); 2-oxoglutarate dehydrogenase E2 component (dihydrolipoamide succinyltransferase): odhB (QAO71_06480).
- 2-Oxoadipate => Glutaryl-CoA. 2-Oxoadipate + CoA + NAD+ <=> Glutaryl-CoA + CO2 + NADH + H+ (R01933, EC 1.2.1.-). Catalysed by dihydrolipoyl dehydrogenase: lpdA; 2-oxoglutarate dehydrogenase E2 component (dihydrolipoamide succinyltransferase): odhB.
- Pyruvate => Acetyl-CoA. Pyruvate + CoA + NAD+ <=> Acetyl-CoA + CO2 + NADH + H+ (R00209, EC 1.2.1.104). Catalysed by pyruvate dehydrogenase E1 component: aceE (QAO71_04640); dihydrolipoyl dehydrogenase: lpdA.
- 3-Methyl-2-oxobutanoic acid => 2-Methylpropanoyl-CoA. 3-Methyl-2-oxobutanoic acid + CoA + NAD+ <=> 2-Methylpropanoyl-CoA + CO2 + NADH + H+ (R01210, EC 1.2.1.25). Catalysed by 2-oxoisovalerate dehydrogenase E1 component subunit alpha: pdhA (QAO71_16050); 2-oxoisovalerate dehydrogenase E1 component subunit beta: QAO71_16045; dihydrolipoyl dehydrogenase: lpdA.
- 2-Oxobutanoate <=> (S)-2-Aminobutanoate. (S)-2-Aminobutanoate + 2-Oxoglutarate <=> 2-Oxobutanoate + L-Glutamate (R10991, EC 2.6.1.42). Catalysed by branched-chain amino acid aminotransferase: QAO71_04650.
- (S)-3-Methyl-2-oxopentanoic acid => (S)-2-Methylbutanoyl-CoA. (S)-3-Methyl-2-oxopentanoic acid + CoA + NAD+ <=> (S)-2-Methylbutanoyl-CoA + CO2 + NADH + H+ (R03171, EC 1.2.1.25). Catalysed by 2-oxoisovalerate dehydrogenase E1 component subunit alpha: pdhA; 2-oxoisovalerate dehydrogenase E1 component subunit beta: QAO71_16045; dihydrolipoyl dehydrogenase: lpdA.
- alpha-Isopropylmalate => (2R,3S)-3-Isopropylmalate. (2R,3S)-3-Isopropylmalate <=> alpha-Isopropylmalate (R10170, EC 4.2.1.33). Catalysed by 3-isopropylmalate/(R)-2-methylmalate dehydratase large subunit: leuC; 3-isopropylmalate/(R)-2-methylmalate dehydratase small subunit: leuD.
- (2R,3S)-3-Isopropylmalate => 4-Methyl-2-oxopentanoate. (2R,3S)-3-Isopropylmalate + NAD+ <=> 4-Methyl-2-oxopentanoate + CO2 + NADH + H+ (R10052, EC 1.1.1.85). Catalysed by 3-isopropylmalate dehydrogenase: leuB.
- 4-Methyl-2-oxopentanoate <=> L-Leucine. L-Leucine + 2-Oxoglutarate <=> 4-Methyl-2-oxopentanoate + L-Glutamate (R01090, EC 2.6.1.42). Catalysed by branched-chain amino acid aminotransferase: QAO71_04650.
- 4-Methyl-2-oxopentanoate => 3-Methylbutanoyl-CoA. 4-Methyl-2-oxopentanoate + CoA + NAD+ <=> 3-Methylbutanoyl-CoA + CO2 + NADH + H+ (R01651, EC 1.2.1.25). Catalysed by 2-oxoisovalerate dehydrogenase E1 component subunit alpha: pdhA; 2-oxoisovalerate dehydrogenase E1 component subunit beta: QAO71_16045; dihydrolipoyl dehydrogenase: lpdA.
- 2-(2'-Methylthio)ethylmalic acid <=> 3-(2'-Methylthio)ethylmalic acid (R08620, EC 4.2.1.170). Catalysed by 3-isopropylmalate/(R)-2-methylmalate dehydratase large subunit: leuC.
- Links 2-Oxo-5-methylthiopentanoic acid and Homomethionine. 2-Oxo-5-methylthiopentanoic acid + L-Amino acid <=> Homomethionine + 2-Oxo acid (R08622, EC 2.6.1.-). Catalysed by branched-chain amino acid aminotransferase: QAO71_04650.
- 2-(3'-Methylthio)propylmalic acid <=> 3-(3'-Methylthio)propylmalic acid (R08624, EC 4.2.1.170). Catalysed by 3-isopropylmalate/(R)-2-methylmalate dehydratase large subunit: leuC.
- Links 2-Oxo-6-methylthiohexanoic acid and Dihomomethionine. 2-Oxo-6-methylthiohexanoic acid + L-Amino acid <=> Dihomomethionine + 2-Oxo acid (R08626, EC 2.6.1.-). Catalysed by branched-chain amino acid aminotransferase: QAO71_04650.
- 2-(4'-Methylthio)butylmalic acid <=> 3-(4'-Methylthio)butylmalic acid (R08628, EC 4.2.1.170). Catalysed by 3-isopropylmalate/(R)-2-methylmalate dehydratase large subunit: leuC.
- 2-(5'-Methylthio)pentylmalic acid <=> 3-(5'-Methylthio)pentylmalic acid (R08634, EC 4.2.1.170). Catalysed by 3-isopropylmalate/(R)-2-methylmalate dehydratase large subunit: leuC.
- 2-(6'-Methylthio)hexylmalic acid <=> 3-(6'-Methylthio)hexylmalic acid (R08641, EC 4.2.1.170). Catalysed by 3-isopropylmalate/(R)-2-methylmalate dehydratase large subunit: leuC.
- 2-(7'-Methylthio)heptylmalic acid <=> 3-(7'-Methylthio)heptylmalic acid (R08645, EC 4.2.1.170). Catalysed by 3-isopropylmalate/(R)-2-methylmalate dehydratase large subunit: leuC.

The pathway described above: 2-Oxocarboxylic acid metabolism - Halopseudomonas sp. SMJS2
KEGG pathway hasm01210
Class: Pathway map

2-Oxocarboxylic acids, also called 2-oxo acids and alpha-keto acids, are the most elementary set of metabolites that includes pyruvate (2-oxopropanoate), 2-oxobutanoate, oxaloacetate (2-oxosuccinate) and 2-oxoglutarate. This diagram illustrates the architecture of chain extension and modification reaction modules for 2-oxocarboxylic acids. The chain extension module RM001 is a tricarboxylic pathway where acetyl-CoA derived carbon is used to extend the chain length by one. The chain modification modules RM002 (including RM032) and RM033, together with a reductive amination step (RC00006 or RC00036), generate basic and branched-chain amino acids, respectively. The modification module RM030 is used in the biosynthesis of glucosinolates, a class of plant secondary metabolites, for conversion to oxime followed by addition of thio-glucose moiety. Furthermore, the chain extension from 2-oxoadipate to 2-oxosuberate is followed by coenzyme B biosynthesis in methonogenic archaea.

Modules complete in this genome
- Valine/isoleucine biosynthesis, pyruvate => valine / 2-oxobutanoate => isoleucine (M00019)
- Leucine biosynthesis, 2-oxoisovalerate => 2-oxoisocaproate (M00432)
